A KEGG organism pathway
Organism: Halomonas sp. BDJS001 (Prokaryotes > Bacteria > other Gammaproteobacteria > Halomonas) (part 1 of 3)
Projected from a reference pathway through KEGG orthologs, so not all of it need apply to this organism.

Reaction sequence 1
1. Benzoate <=> (1R,6S)-1,6-Dihydroxycyclohexa-2,4-diene-1-carboxylate. Benzoate + NADH + H+ + Oxygen <=> (1R,6S)-1,6-Dihydroxycyclohexa-2,4-diene-1-carboxylate + NAD+ (R05621, EC 1.14.12.10). Catalysed by benzoate/toluate 1,2-dioxygenase subunit alpha: OM794_22025; benzoate/toluate 1,2-dioxygenase subunit beta: benB (OM794_22020); benzoate/toluate 1,2-dioxygenase reductase component: benC (OM794_22015).
2. (1R,6S)-1,6-Dihydroxycyclohexa-2,4-diene-1-carboxylate <=> Catechol. (1R,6S)-1,6-Dihydroxycyclohexa-2,4-diene-1-carboxylate + NAD+ <=> Catechol + NADH + CO2 + H+ (R00813, EC 1.3.1.25). Catalysed by dihydroxycyclohexadiene carboxylate dehydrogenase: benD (OM794_22010).
3. New starting compound: Toluate <=> cis-1,2-Dihydroxy-4-methylcyclohexa-3,5-diene-1-carboxylate. Toluate + Oxygen + NADH + H+ <=> cis-1,2-Dihydroxy-4-methylcyclohexa-3,5-diene-1-carboxylate + NAD+ (R05290, EC 1.14.12.-). Catalysed by benzoate/toluate 1,2-dioxygenase subunit alpha: OM794_22025; benzoate/toluate 1,2-dioxygenase subunit beta: benB; benzoate/toluate 1,2-dioxygenase reductase component: benC.
4. cis-1,2-Dihydroxy-4-methylcyclohexa-3,5-diene-1-carboxylate <=> 4-Methylcatechol. cis-1,2-Dihydroxy-4-methylcyclohexa-3,5-diene-1-carboxylate + NAD+ <=> 4-Methylcatechol + CO2 + NADH + H+ (R05292, EC 1.3.1.67). Catalysed by dihydroxycyclohexadiene carboxylate dehydrogenase: benD.
5. New starting compound: o-Toluate <=> 1,2-Dihydroxy-6-methylcyclohexa-3,5-dienecarboxylate. o-Toluate + Oxygen + NADH + H+ <=> 1,2-Dihydroxy-6-methylcyclohexa-3,5-dienecarboxylate + NAD+ (R05428, EC 1.14.12.-). Catalysed by benzoate/toluate 1,2-dioxygenase subunit alpha: OM794_22025; benzoate/toluate 1,2-dioxygenase subunit beta: benB; benzoate/toluate 1,2-dioxygenase reductase component: benC.
6. 1,2-Dihydroxy-6-methylcyclohexa-3,5-dienecarboxylate <=> 2,3-Dihydroxytoluene. 1,2-Dihydroxy-6-methylcyclohexa-3,5-dienecarboxylate + NAD+ <=> 2,3-Dihydroxytoluene + NADH + CO2 + H+ (R05314, EC 1.3.1.68). Catalysed by dihydroxycyclohexadiene carboxylate dehydrogenase: benD.
7. New starting compound: m-Methylbenzoate <=> 1,6-Dihydroxy-5-methylcyclohexa-2,4-dienecarboxylate. m-Methylbenzoate + NADH + Oxygen + H+ <=> 1,6-Dihydroxy-5-methylcyclohexa-2,4-dienecarboxylate + NAD+ (R05665, EC 1.14.12.-). Catalysed by benzoate/toluate 1,2-dioxygenase subunit alpha: OM794_22025; benzoate/toluate 1,2-dioxygenase subunit beta: benB; benzoate/toluate 1,2-dioxygenase reductase component: benC.
8. 1,6-Dihydroxy-5-methylcyclohexa-2,4-dienecarboxylate <=> 2,3-Dihydroxytoluene. 1,6-Dihydroxy-5-methylcyclohexa-2,4-dienecarboxylate + NAD+ <=> 2,3-Dihydroxytoluene + CO2 + NADH + H+ (R05309, EC 1.3.1.-). Catalysed by dihydroxycyclohexadiene carboxylate dehydrogenase: benD.

Reaction sequence 2
1. Nicotinate <=> 6-Hydroxynicotinate. Nicotinate + H2O + 2 Ferricytochrome <=> 6-Hydroxynicotinate + 2 Ferrocytochrome + 2 H+ (R09473, EC 1.17.2.1). Catalysed by nicotinate dehydrogenase subunit A: OM794_20125; nicotinate dehydrogenase subunit B: OM794_20120, OM794_20170.
2. 6-Hydroxynicotinate <=> 2,5-Dihydroxypyridine. 6-Hydroxynicotinate + NADH + Oxygen + H+ <=> 2,5-Dihydroxypyridine + NAD+ + CO2 + H2O (R08764, EC 1.14.13.114). Catalysed by 6-hydroxynicotinate 3-monooxygenase: OM794_20130.
3. 2,5-Dihydroxypyridine <=> N-Formylmaleamic acid. 2,5-Dihydroxypyridine + Oxygen <=> N-Formylmaleamic acid (R09125, EC 1.13.11.9). Catalysed by 2,5-dihydroxypyridine 5,6-dioxygenase: OM794_20105.
4. N-Formylmaleamic acid <=> Maleamate. N-Formylmaleamic acid + H2O <=> Maleamate + Formate (R09126, EC 3.5.1.106). Catalysed by N-formylmaleamate deformylase: OM794_20135.
5. Maleamate <=> Maleic acid. Maleic acid + Ammonia <=> Maleamate + H2O (R03540, EC 3.5.1.107). Catalysed by maleamate amidohydrolase: OM794_03040, OM794_20145.
6. Maleic acid <=> Fumarate (R01087, EC 5.2.1.1). Catalysed by maleate isomerase: OM794_20140, OM794_20210, OM794_21030.

Reaction sequence 3 (genes listed for only part of it)
1. Oxaloacetate + Propanoyl-CoA <=> 2-Methylcitrate. 2-Methylcitrate + CoA <=> Propanoyl-CoA + Oxaloacetate + H2O (R00931, EC 2.3.3.5). Catalysed by 2-methylcitrate synthase: prpC (OM794_13895).
2. 2-Methylcitrate <=> 2-Methyl-trans-aconitate. Reaction R11263. No gene is listed for this step.
3. 2-Methyl-trans-aconitate <=> (Z)-But-2-ene-1,2,3-tricarboxylate (R11264, EC 5.3.3.-). Catalysed by 2-methylaconitate isomerase: prpF (OM794_13885).
Alternative to steps 2-3: 2-Methylcitrate <=> (Z)-But-2-ene-1,2,3-tricarboxylate. 2-Methylcitrate <=> (Z)-But-2-ene-1,2,3-tricarboxylate + H2O (R04424, EC 4.2.1.79). Catalysed by 2-methylcitrate dehydratase: prpD (OM794_13880).
4. (Z)-But-2-ene-1,2,3-tricarboxylate <=> (2S,3R)-3-Hydroxybutane-1,2,3-tricarboxylate. (2S,3R)-3-Hydroxybutane-1,2,3-tricarboxylate <=> (Z)-But-2-ene-1,2,3-tricarboxylate + H2O (R04425, EC 4.2.1.99). Catalysed by aconitate hydratase A / 2-methylisocitrate dehydratase: acnA (OM794_17885).
5. (2S,3R)-3-Hydroxybutane-1,2,3-tricarboxylate <=> Succinate. (2S,3R)-3-Hydroxybutane-1,2,3-tricarboxylate <=> Pyruvate + Succinate (R00409, EC 4.1.3.30). Catalysed by isocitrate/methylisocitrate lyase: OM794_06240; methylisocitrate lyase: prpB (OM794_13900).
6. Succinate <=> Fumarate. Quinone + Succinate <=> Hydroquinone + Fumarate (R02164, EC 1.3.5.1). Catalysed by succinate dehydrogenase flavoprotein subunit: sdhA (OM794_06040); succinate dehydrogenase iron-sulfur subunit: OM794_06045; succinate dehydrogenase cytochrome b subunit: sdhC (OM794_06030); succinate dehydrogenase membrane anchor subunit: sdhD (OM794_06035); succinate dehydrogenase flavoprotein subunit: frdA (OM794_19395); succinate dehydrogenase iron-sulfur subunit: OM794_19390.
7. Fumarate <=> (S)-Malate. (S)-Malate <=> Fumarate + H2O (R01082, EC 4.2.1.2). Catalysed by fumarate hydratase, class I: OM794_10775; fumarate hydratase, class II: OM794_12075.
8. (S)-Malate <=> Oxaloacetate. (S)-Malate + NAD+ <=> Oxaloacetate + NADH + H+ (R00342, EC 1.1.1.37). Catalysed by malate dehydrogenase: OM794_07050.

Reaction sequence 4
1. L-Aspartate <=> 4-Phospho-L-aspartate. ATP + L-Aspartate <=> ADP + 4-Phospho-L-aspartate (R00480, EC 2.7.2.4). Catalysed by aspartate kinase: OM794_03745.
2. 4-Phospho-L-aspartate <=> L-Aspartate 4-semialdehyde. L-Aspartate 4-semialdehyde + Orthophosphate + NADP+ <=> 4-Phospho-L-aspartate + NADPH + H+ (R02291, EC 1.2.1.11). Catalysed by aspartate-semialdehyde dehydrogenase: asd (OM794_12225).
3. L-Aspartate 4-semialdehyde <=> L-2,4-Diaminobutanoate. L-Glutamate + L-Aspartate 4-semialdehyde <=> 2-Oxoglutarate + L-2,4-Diaminobutanoate (R06977, EC 2.6.1.76). Catalysed by diaminobutyrate-2-oxoglutarate transaminase: ectB (OM794_10935); L-2,4-diaminobutyrate transaminase: OM794_16400.
4. L-2,4-Diaminobutanoate <=> N(gamma)-Acetyldiaminobutyrate. L-2,4-Diaminobutanoate + Acetyl-CoA <=> N(gamma)-Acetyldiaminobutyrate + CoA (R06978, EC 2.3.1.178). Catalysed by L-2,4-diaminobutyric acid acetyltransferase: ectA (OM794_10930).
5. N(gamma)-Acetyldiaminobutyrate <=> Ectoine. N(gamma)-Acetyldiaminobutyrate <=> H2O + Ectoine (R06979, EC 4.2.1.108). Catalysed by L-ectoine synthase: OM794_10940.

Reaction sequence 5
1. D-Fructose 6-phosphate + D-Glyceraldehyde 3-phosphate <=> D-Erythrose 4-phosphate + D-Xylulose 5-phosphate (R01067, EC 2.2.1.1). Catalysed by transketolase: tkt (OM794_02140).
2. D-Erythrose 4-phosphate + D-Fructose 6-phosphate <=> Sedoheptulose 7-phosphate + D-Glyceraldehyde 3-phosphate. Sedoheptulose 7-phosphate + D-Glyceraldehyde 3-phosphate <=> D-Erythrose 4-phosphate + D-Fructose 6-phosphate (R08575, EC 2.2.1.2). Catalysed by transaldolase: tal (OM794_05925).
3. Sedoheptulose 7-phosphate + D-Glyceraldehyde 3-phosphate <=> D-Ribose 5-phosphate + D-Xylulose 5-phosphate (R01641, EC 2.2.1.1). Catalysed by transketolase: tkt.
4. D-Xylulose 5-phosphate <=> D-Ribulose 5-phosphate. D-Ribulose 5-phosphate <=> D-Xylulose 5-phosphate (R01529, EC 5.1.3.1). Catalysed by ribulose-phosphate 3-epimerase: rpe (OM794_14000).
5. D-Ribulose 5-phosphate <=> D-Ribose 5-phosphate. D-Ribose 5-phosphate <=> D-Ribulose 5-phosphate (R01056, EC 5.3.1.6). Catalysed by ribose 5-phosphate isomerase A: rpiA (OM794_00105); ribose 5-phosphate isomerase B: OM794_15595.

Reaction sequence 6
1. beta-D-Glucose 6-phosphate <=> D-Glucono-1,5-lactone 6-phosphate. beta-D-Glucose 6-phosphate + NADP+ <=> D-Glucono-1,5-lactone 6-phosphate + NADPH + H+ (R02736, EC 1.1.1.363, 1.1.1.49). Catalysed by glucose-6-phosphate 1-dehydrogenase: zwf (OM794_13125).
2. D-Glucono-1,5-lactone 6-phosphate <=> 6-Phospho-D-gluconate. D-Glucono-1,5-lactone 6-phosphate + H2O <=> 6-Phospho-D-gluconate (R02035, EC 3.1.1.31). Catalysed by 6-phosphogluconolactonase: pgl (OM794_13120).
3. 6-Phospho-D-gluconate <=> 2-Dehydro-3-deoxy-6-phospho-D-gluconate. 6-Phospho-D-gluconate <=> 2-Dehydro-3-deoxy-6-phospho-D-gluconate + H2O (R02036, EC 4.2.1.12). Catalysed by phosphogluconate dehydratase: edd (OM794_13065).
4. 2-Dehydro-3-deoxy-6-phospho-D-gluconate <=> D-Glyceraldehyde 3-phosphate + Pyruvate (R05605, EC 4.1.2.14). Catalysed by 2-dehydro-3-deoxyphosphogluconate aldolase / (4S)-4-hydroxy-2-oxoglutarate aldolase: OM794_13115.

Reaction sequence 7
1. Catechol <=> cis,cis-Muconate. Catechol + Oxygen <=> cis,cis-Muconate (R00817, EC 1.13.11.1). Catalysed by catechol 1,2-dioxygenase: catA (OM794_22000), catA (OM794_22030).
2. cis,cis-Muconate <=> (S)-5-Oxo-2,5-dihydrofuran-2-acetate (R06989, EC 5.5.1.1). Catalysed by muconate cycloisomerase: OM794_22040.
3. (S)-5-Oxo-2,5-dihydrofuran-2-acetate <=> 2-Oxo-2,3-dihydrofuran-5-acetate (R06990, EC 5.3.3.4). Catalysed by muconolactone D-isomerase: catC (OM794_22035).
4. 2-Oxo-2,3-dihydrofuran-5-acetate <=> 3-Oxoadipate. 2-Oxo-2,3-dihydrofuran-5-acetate + H2O <=> 3-Oxoadipate (R02991, EC 3.1.1.24). Catalysed by 3-oxoadipate enol-lactonase / 4-carboxymuconolactone decarboxylase: OM794_22420.

Reaction sequence 8
1. Ectoine <=> N(alpha)-Acetyl-L-2,4-diaminobutyrate. Ectoine + H2O <=> N(alpha)-Acetyl-L-2,4-diaminobutyrate (R09800, EC 3.5.4.44). Catalysed by ectoine hydrolase: doeA (OM794_16450).
2. N(alpha)-Acetyl-L-2,4-diaminobutyrate <=> L-2,4-Diaminobutanoate. N(alpha)-Acetyl-L-2,4-diaminobutyrate + H2O <=> L-2,4-Diaminobutanoate + Acetate (R09801, EC 3.5.1.125). Catalysed by N2-acetyl-L-2,4-diaminobutanoate deacetylase: doeB (OM794_16445).
3. L-2,4-Diaminobutanoate <=> L-Aspartate 4-semialdehyde. Reaction R06977 (ectB, OM794_16400), as in step 3 of reaction sequence 4.
4. L-Aspartate 4-semialdehyde <=> L-Aspartate. L-Aspartate 4-semialdehyde + NAD+ + H2O <=> L-Aspartate + NADH + H+ (R09805, EC 1.2.1.-). Catalysed by aspartate-semialdehyde dehydrogenase: OM794_16405.

Reaction sequence 9
1. Acetyl-CoA <=> Acetyl phosphate. Acetyl-CoA + Orthophosphate <=> CoA + Acetyl phosphate (R00230, EC 2.3.1.8). Catalysed by phosphate acetyltransferase: pta (OM794_05260).
2. Acetyl phosphate <=> Acetate. ATP + Acetate <=> ADP + Acetyl phosphate (R00315, EC 2.7.2.1). Catalysed by acetate kinase: OM794_05265.

Reaction sequence 10 (genes listed for only part of it)
1. CO2 + D-Ribulose 1,5-bisphosphate <=> 3-Phospho-D-glycerate. Reaction R00024. No gene is listed for this step.
2. 3-Phospho-D-glycerate <=> 3-Phospho-D-glyceroyl phosphate. ATP + 3-Phospho-D-glycerate <=> ADP + 3-Phospho-D-glyceroyl phosphate (R01512, EC 2.7.2.3). Catalysed by phosphoglycerate kinase: OM794_02120.
3. 3-Phospho-D-glyceroyl phosphate <=> D-Glyceraldehyde 3-phosphate. D-Glyceraldehyde 3-phosphate + Orthophosphate + NAD+ <=> 3-Phospho-D-glyceroyl phosphate + NADH + H+ (R01061, EC 1.2.1.12). Catalysed by glyceraldehyde 3-phosphate dehydrogenase (phosphorylating): OM794_12430, gap (OM794_13230).
4. D-Glyceraldehyde 3-phosphate <=> Glycerone phosphate (R01015, EC 5.3.1.1). Catalysed by triosephosphate isomerase (TIM): tpiA (OM794_01900).
5. D-Glyceraldehyde 3-phosphate + Glycerone phosphate <=> D-Fructose 1,6-bisphosphate. D-Fructose 1,6-bisphosphate <=> Glycerone phosphate + D-Glyceraldehyde 3-phosphate (R01068, EC 4.1.2.13). Catalysed by fructose-bisphosphate aldolase, class II: fba (OM794_02115); fructose-bisphosphate aldolase, class I: OM794_19135.
6. D-Fructose 1,6-bisphosphate <=> D-Fructose 6-phosphate. Reaction R00762. No gene is listed for this step.
7. D-Fructose 6-phosphate + D-Glyceraldehyde 3-phosphate <=> D-Erythrose 4-phosphate + D-Xylulose 5-phosphate. Reaction R01067 (tkt), as in step 1 of reaction sequence 5.
8. D-Erythrose 4-phosphate + Glycerone phosphate <=> Sedoheptulose 1,7-bisphosphate. Sedoheptulose 1,7-bisphosphate <=> Glycerone phosphate + D-Erythrose 4-phosphate (R01829, EC 4.1.2.13). Catalysed by fructose-bisphosphate aldolase, class II: fba; fructose-bisphosphate aldolase, class I: OM794_19135.
9. From the product of step 7: D-Erythrose 4-phosphate + D-Fructose 6-phosphate <=> Sedoheptulose 7-phosphate + D-Glyceraldehyde 3-phosphate. Reaction R08575 (tal), as in step 2 of reaction sequence 5.
10. From the product of step 8: Sedoheptulose 1,7-bisphosphate <=> Sedoheptulose 7-phosphate. Reaction R01845. No gene is listed for this step.
11. Sedoheptulose 7-phosphate + D-Glyceraldehyde 3-phosphate <=> D-Ribose 5-phosphate + D-Xylulose 5-phosphate. Reaction R01641 (tkt), as in step 3 of reaction sequence 5.
12. D-Ribose 5-phosphate <=> D-Ribulose 5-phosphate. Reaction R01056 (rpiA, OM794_15595), as in step 5 of reaction sequence 5.
13. From the product of step 11: D-Xylulose 5-phosphate <=> D-Ribulose 5-phosphate. Reaction R01529 (rpe), as in step 4 of reaction sequence 5.
14. D-Ribulose 5-phosphate <=> D-Ribulose 1,5-bisphosphate. ATP + D-Ribulose 5-phosphate <=> ADP + D-Ribulose 1,5-bisphosphate (R01523, EC 2.7.1.19). Catalysed by phosphoribulokinase: OM794_14310.

Reaction sequence 11 (genes listed for only part of it)
1. beta-D-Glucose 6-phosphate <=> D-Glucono-1,5-lactone 6-phosphate. Reaction R02736 (zwf), as in step 1 of reaction sequence 6. Alternatively: beta-D-Glucose 6-phosphate + NAD+ <=> D-Glucono-1,5-lactone 6-phosphate + NADH + H+ (R10907, EC 1.1.1.363). Catalysed by glucose-6-phosphate 1-dehydrogenase: zwf.
2. D-Glucono-1,5-lactone 6-phosphate <=> 6-Phospho-D-gluconate. Reaction R02035 (pgl), as in step 2 of reaction sequence 6.
3. 6-Phospho-D-gluconate <=> D-Ribulose 5-phosphate. Reaction R01528 or R10221. No gene is listed for this step.
4. D-Ribulose 5-phosphate <=> D-Xylulose 5-phosphate. Reaction R01529 (rpe), as in step 4 of reaction sequence 5.
5. From the product of step 3: D-Ribulose 5-phosphate <=> D-Ribose 5-phosphate. Reaction R01056 (rpiA, OM794_15595), as in step 5 of reaction sequence 5.
6. D-Ribose 5-phosphate + D-Xylulose 5-phosphate <=> Sedoheptulose 7-phosphate + D-Glyceraldehyde 3-phosphate. Reaction R01641 (tkt), as in step 3 of reaction sequence 5.
7. Sedoheptulose 7-phosphate + D-Glyceraldehyde 3-phosphate <=> D-Erythrose 4-phosphate + D-Fructose 6-phosphate. Reaction R08575 (tal), as in step 2 of reaction sequence 5.
8. D-Erythrose 4-phosphate + D-Xylulose 5-phosphate <=> D-Fructose 6-phosphate + D-Glyceraldehyde 3-phosphate. Reaction R01067 (tkt), as in step 1 of reaction sequence 5.
9. D-Fructose 6-phosphate <=> alpha-D-Glucose 6-phosphate. alpha-D-Glucose 6-phosphate <=> D-Fructose 6-phosphate (R13199, EC 5.3.1.9). Catalysed by glucose-6-phosphate isomerase: pgi (OM794_07860), pgi (OM794_13265).
10. alpha-D-Glucose 6-phosphate <=> beta-D-Glucose 6-phosphate (R02739, EC 5.1.3.15, 5.3.1.9). Catalysed by glucose-6-phosphate 1-epimerase: OM794_06170; glucose-6-phosphate isomerase: pgi.

Reaction sequence 12 (genes listed for only part of it)
1. Acetyl-CoA <=> Pyruvate. Reaction R01196 or R10866. No gene is listed for this step.
2. Pyruvate <=> Phosphoenolpyruvate. ATP + Pyruvate + H2O <=> AMP + Phosphoenolpyruvate + Orthophosphate (R00199, EC 2.7.9.2). Catalysed by pyruvate, water dikinase: ppsA (OM794_11940).
3. Phosphoenolpyruvate <=> Oxaloacetate. Orthophosphate + Oxaloacetate <=> H2O + Phosphoenolpyruvate + CO2 (R00345, EC 4.1.1.31). Catalysed by phosphoenolpyruvate carboxylase: ppc (OM794_08870).
4. Oxaloacetate <=> (S)-Malate. Reaction R00342 (OM794_07050), as in step 8 of reaction sequence 3.
5. (S)-Malate <=> Fumarate. Reaction R01082 (OM794_10775, OM794_12075), as in step 7 of reaction sequence 3.
6. Fumarate <=> Succinate. Reaction R02164 (sdhA, OM794_06045, sdhC, sdhD, frdA, OM794_19390), as in step 6 of reaction sequence 3.
7. Succinate <=> Succinyl-CoA. ATP + Succinate + CoA <=> ADP + Orthophosphate + Succinyl-CoA (R00405, EC 6.2.1.5). Catalysed by succinyl-CoA synthetase alpha subunit: sucD (OM794_06070).
8. Succinyl-CoA <=> 2-Oxoglutarate. Reaction R01197. No gene is listed for this step.
9. 2-Oxoglutarate <=> Isocitrate. Isocitrate + NADP+ <=> 2-Oxoglutarate + CO2 + NADPH + H+ (R00267, EC 1.1.1.42). Catalysed by isocitrate dehydrogenase: OM794_06280.
10. Isocitrate <=> cis-Aconitate. Isocitrate <=> cis-Aconitate + H2O (R01900, EC 4.2.1.3). Catalysed by aconitate hydratase A / 2-methylisocitrate dehydratase: acnA.
11. cis-Aconitate <=> Citrate. Citrate <=> cis-Aconitate + H2O (R01325, EC 4.2.1.3). Catalysed by aconitate hydratase A / 2-methylisocitrate dehydratase: acnA.
12. Citrate <=> (3S)-Citryl-CoA. Reaction R01322. No gene is listed for this step.
13. (3S)-Citryl-CoA <=> Oxaloacetate + Acetyl-CoA. Reaction R00354. No gene is listed for this step.

Reaction sequence 13
1. Phenylacetic acid <=> Phenylacetyl-CoA. ATP + Phenylacetic acid + CoA <=> AMP + Diphosphate + Phenylacetyl-CoA (R02539, EC 6.2.1.30). Catalysed by phenylacetate-CoA ligase: paaF (OM794_20635).
2. Phenylacetyl-CoA <=> 2-(1,2-Epoxy-1,2-dihydrophenyl)acetyl-CoA. Phenylacetyl-CoA + Oxygen + NADPH + H+ <=> 2-(1,2-Epoxy-1,2-dihydrophenyl)acetyl-CoA + H2O + NADP+ (R09838, EC 1.14.13.149). Catalysed by ring-1,2-phenylacetyl-CoA epoxidase subunit PaaA: paaA (OM794_20640); ring-1,2-phenylacetyl-CoA epoxidase subunit PaaB: paaB (OM794_20645); ring-1,2-phenylacetyl-CoA epoxidase subunit PaaC: paaC (OM794_20650); ring-1,2-phenylacetyl-CoA epoxidase subunit PaaD: paaJ (OM794_20655); ring-1,2-phenylacetyl-CoA epoxidase subunit PaaE: paaK (OM794_20660).
3. 2-(1,2-Epoxy-1,2-dihydrophenyl)acetyl-CoA <=> 2-Oxepin-2(3H)-ylideneacetyl-CoA (R09837, EC 5.3.3.18). Catalysed by 2-(1,2-epoxy-1,2-dihydrophenyl)acetyl-CoA isomerase: paaG (OM794_20625).
4. 2-Oxepin-2(3H)-ylideneacetyl-CoA <=> 3-Oxo-5,6-dehydrosuberyl-CoA semialdehyde. 2-Oxepin-2(3H)-ylideneacetyl-CoA + H2O <=> 3-Oxo-5,6-dehydrosuberyl-CoA semialdehyde (R09836, EC 3.3.2.12). Catalysed by oxepin-CoA hydrolase / 3-oxo-5,6-dehydrosuberyl-CoA semialdehyde dehydrogenase: paaZ (OM794_20665).
5. 3-Oxo-5,6-dehydrosuberyl-CoA semialdehyde <=> 3-Oxo-5,6-dehydrosuberyl-CoA. 3-Oxo-5,6-dehydrosuberyl-CoA semialdehyde + NADP+ + H2O <=> 3-Oxo-5,6-dehydrosuberyl-CoA + NADPH + H+ (R09820, EC 1.2.1.91). Catalysed by oxepin-CoA hydrolase / 3-oxo-5,6-dehydrosuberyl-CoA semialdehyde dehydrogenase: paaZ.
6. 3-Oxo-5,6-dehydrosuberyl-CoA <=> 5-Carboxy-2-pentenoyl-CoA. 3-Oxo-5,6-dehydrosuberyl-CoA + CoA <=> 5-Carboxy-2-pentenoyl-CoA + Acetyl-CoA (R09839, EC 2.3.1.223). Catalysed by 2-(1,2-epoxy-1,2-dihydrophenyl)acetyl-CoA isomerase: paaG.
7. 5-Carboxy-2-pentenoyl-CoA <=> (3S)-3-Hydroxyadipyl-CoA. 5-Carboxy-2-pentenoyl-CoA + H2O <=> (3S)-3-Hydroxyadipyl-CoA (R06942, EC 4.2.1.17). Catalysed by 3-hydroxyacyl-CoA dehydrogenase / enoyl-CoA hydratase / 3-hydroxybutyryl-CoA epimerase / enoyl-CoA isomerase: fadB (OM794_13500).
8. (3S)-3-Hydroxyadipyl-CoA <=> 3-Oxoadipyl-CoA. (3S)-3-Hydroxyadipyl-CoA + NAD+ <=> 3-Oxoadipyl-CoA + NADH + H+ (R06941, EC 1.1.1.157, 1.1.1.35). Catalysed by 3-hydroxybutyryl-CoA dehydrogenase: OM794_05740, OM794_11505, OM794_22090; 3-hydroxyacyl-CoA dehydrogenase / enoyl-CoA hydratase / 3-hydroxybutyryl-CoA epimerase / enoyl-CoA isomerase: fadB.
9. 3-Oxoadipyl-CoA <=> Succinyl-CoA. Succinyl-CoA + Acetyl-CoA <=> CoA + 3-Oxoadipyl-CoA (R00829, EC 2.3.1.16, 2.3.1.174). Catalysed by acetyl-CoA acyltransferase: fadA (OM794_13495); 3-oxoadipyl-CoA thiolase: pcaF (OM794_22425).

Reaction sequence 14 (genes listed for only part of it)
1. Glycine <=> L-Serine. 5,10-Methylenetetrahydrofolate + Glycine + H2O <=> Tetrahydrofolate + L-Serine (R00945, EC 2.1.2.1). Catalysed by glycine hydroxymethyltransferase: OM794_06560, OM794_20505.
2. L-Serine <=> Hydroxypyruvate. L-Serine + Glyoxylate <=> Hydroxypyruvate + Glycine (R00588, EC 2.6.1.45). Catalysed by alanine-glyoxylate transaminase / serine-glyoxylate transaminase / serine-pyruvate transaminase: OM794_17010.
3. Hydroxypyruvate <=> D-Glycerate. D-Glycerate + NAD+ <=> Hydroxypyruvate + NADH + H+ (R01388, EC 1.1.1.29). Catalysed by glycerate dehydrogenase: OM794_10805.
4. D-Glycerate <=> 2-Phospho-D-glycerate. D-Glycerate + ATP <=> 2-Phospho-D-glycerate + ADP (R08572, EC 2.7.1.165). Catalysed by glycerate 2-kinase: OM794_17630.
5. 2-Phospho-D-glycerate <=> Phosphoenolpyruvate. 2-Phospho-D-glycerate <=> Phosphoenolpyruvate + H2O (R00658, EC 4.2.1.11). Catalysed by enolase 1/2/3: eno (OM794_03700).
6. Phosphoenolpyruvate <=> Oxaloacetate. Reaction R00345 (ppc), as in step 3 of reaction sequence 12.
7. Oxaloacetate <=> (S)-Malate. Reaction R00342 (OM794_07050), as in step 8 of reaction sequence 3.
8. (S)-Malate <=> L-Malyl-CoA. Reaction R01256. No gene is listed for this step.
9. L-Malyl-CoA <=> Glyoxylate. Reaction R00473. No gene is listed for this step.
10. Glyoxylate <=> Glycine. Reaction R00588 (OM794_17010), as in step 2 of reaction sequence 14.

Reaction sequence 15 (genes listed for only part of it)
1. L-Lysine <=> 5-Aminopentanamide. Reaction R00449. No gene is listed for this step.
2. 5-Aminopentanamide <=> 5-Aminopentanoate. Reaction R02273. No gene is listed for this step.
3. 5-Aminopentanoate <=> 5-Oxopentanoate. 5-Aminopentanoate + 2-Oxoglutarate <=> 5-Oxopentanoate + L-Glutamate (R02274, EC 2.6.1.48). Catalysed by 4-aminobutyrate aminotransferase / (S)-3-amino-2-methylpropionate transaminase / 5-aminovalerate transaminase: gabT (OM794_03595), gabT (OM794_19455).
4. 5-Oxopentanoate <=> Glutarate. 5-Oxopentanoate + NAD+ + H2O <=> Glutarate + NADH + H+ (R02401, EC 1.2.1.20). Catalysed by succinate-semialdehyde dehydrogenase / glutarate-semialdehyde dehydrogenase: OM794_09590, OM794_15750, OM794_19460.
5. Glutarate + 2-Oxoglutarate <=> (S)-2-Hydroxyglutarate + Succinate. Reaction R12216. No gene is listed for this step.
6. (S)-2-Hydroxyglutarate <=> 2-Oxoglutarate. Reaction R12217. No gene is listed for this step.
7. From the product of step 4: Glutarate <=> Glutaryl-CoA. Glutarate + Succinyl-CoA <=> Glutaryl-CoA + Succinate (R13035, EC 2.8.3.-). Catalysed by glutaryl-CoA transferase: OM794_03610.
8. Glutaryl-CoA <=> Crotonoyl-CoA. Glutaryl-CoA + Electron-transferring flavoprotein <=> Crotonoyl-CoA + Reduced electron-transferring flavoprotein + CO2 (R02488, EC 1.3.8.6). Catalysed by glutaryl-CoA dehydrogenase: OM794_03615.
9. Crotonoyl-CoA <=> (S)-3-Hydroxybutanoyl-CoA. (S)-3-Hydroxybutanoyl-CoA <=> Crotonoyl-CoA + H2O (R03026, EC 4.2.1.17). Catalysed by 3-hydroxyacyl-CoA dehydrogenase / enoyl-CoA hydratase / 3-hydroxybutyryl-CoA epimerase / enoyl-CoA isomerase: fadB.
10. (S)-3-Hydroxybutanoyl-CoA <=> Acetoacetyl-CoA. (S)-3-Hydroxybutanoyl-CoA + NAD+ <=> Acetoacetyl-CoA + NADH + H+ (R01975, EC 1.1.1.35). Catalysed by 3-hydroxyacyl-CoA dehydrogenase / enoyl-CoA hydratase / 3-hydroxybutyryl-CoA epimerase / enoyl-CoA isomerase: fadB; 3-hydroxyacyl-CoA dehydrogenase: OM794_11455.
11. Acetoacetyl-CoA <=> Acetyl-CoA. 2 Acetyl-CoA <=> CoA + Acetoacetyl-CoA (R00238, EC 2.3.1.16, 2.3.1.9). Catalysed by acetyl-CoA C-acetyltransferase: OM794_01960, bktB (OM794_13540), OM794_13640; acetyl-CoA acyltransferase: fadA.

Reaction sequence 16
1. Sulfate <=> Adenylyl sulfate. ATP + Sulfate <=> Diphosphate + Adenylyl sulfate (R00529, EC 2.7.7.4). Catalysed by bifunctional enzyme CysN/CysC: cysN (OM794_07280); sulfate adenylyltransferase subunit 1: cysN (OM794_07810); sulfate adenylyltransferase subunit 2: cysD (OM794_07275), cysD (OM794_07805).
2. Adenylyl sulfate <=> 3'-Phosphoadenylyl sulfate. ATP + Adenylyl sulfate <=> ADP + 3'-Phosphoadenylyl sulfate (R00509, EC 2.7.1.25). Catalysed by bifunctional enzyme CysN/CysC: cysN.
3. 3'-Phosphoadenylyl sulfate <=> Sulfite. Thioredoxin + 3'-Phosphoadenylyl sulfate <=> Thioredoxin disulfide + Sulfite + Adenosine 3',5'-bisphosphate (R02021, EC 1.8.4.8). Catalysed by phosphoadenosine phosphosulfate reductase: OM794_13915.
4. Sulfite <=> Hydrogen sulfide. Hydrogen sulfide + 3 NADP+ + 3 H2O <=> Sulfite + 3 NADPH + 3 H+ (R00858, EC 1.8.1.2). Catalysed by sulfite reductase (NADPH) hemoprotein beta-component: OM794_11010.

Reaction sequence 17
1. Nitrate <=> Nitrite. Nitrite + Acceptor + H2O <=> Nitrate + Reduced acceptor (R00798, EC 1.7.99.-). Catalysed by nitrate reductase / nitrite oxidoreductase, alpha subunit: OM794_10525; nitrate reductase / nitrite oxidoreductase, beta subunit: narH (OM794_10530); assimilatory nitrate reductase catalytic subunit: OM794_04920; nitrate reductase gamma subunit: narI (OM794_10540).

Name of this pathway: Microbial metabolism in diverse environments - Halomonas sp. BDJS001
KEGG pathway habd01120
Class: Pathway map
